One subsystem of 1440772.3 (emmamglass/PATHGENN), a genome-scale metabolic model of Streptococcus pyogenes STAB901: 10 reactions and 18 genes.
The model file names no subsystems; reactions are grouped by the subsystem or pathway that their identifiers have in BiGG, VMH, KEGG or MetaCyc, so a group may be only a fragment of its pathway.
Gene identifiers with a prefix, such as sdq:SDSE167_1260, appear to be sequence matches in KEGG and can belong to other species.

- 4-Oxobutanoate + H2O + NADP <-> NADPH + Succinate + 2 H+ in the cytosol. Succinate-Semialdehyde Dehydrogenase (Nad(P)+) (EC 1.2.1.16, 1.2.1.79), encoded by sdq:SDSE167_1260 or spa:M6_Spy0807.
- H2O + NAD + 4-Oxobutanoate <-> NADH + Succinate + 2 H+ in the cytosol. Succinate-semialdehyde dehydrogenase (EC 1.2.1.16, 1.2.1.24), encoded by sdq:SDSE167_1260 or spa:M6_Spy0807.
- 2-Oxoglutarate + L-Alanine <-> Pyruvate + L-Glutamate in the cytosol. ALT (EC 2.6.1.2), encoded by spy:SPy_1779.
- L-Glutamine + D-fructose-6-phosphate <-> L-Glutamate + D-Glucosamine phosphate in the cytosol. Glucosamine--Fructose-6-Phosphate Aminotransferase (Isomerizing) (EC 2.6.1.16), encoded by spi:MGAS10750_Spy1136 or mas:Mahau_0167.
- ATP + NH3 + L-Glutamate -> ADP + Phosphate + L-Glutamine + H+ in the cytosol. Glutamate-Ammonia Ligase (EC 6.3.1.2), encoded by spi:MGAS10750_Spy1654 or spm:spyM18_1942.
- H2O + L-Glutamine -> NH3 + L-Glutamate in the cytosol. GLUN (EC 3.5.1.2, 3.5.1.38, 6.3.5.4), encoded by spb:M28_Spy0624 or haxi:HAALTHF_04080n or spf:SpyM51164 or spy:SPy_0833 or ctc:CTC_01706.
- L-Aspartate <-> NH3 + Fumarate in the cytosol. L-Aspartate ammonia-lyase (EC 3.5.1.38, 4.3.1.1), encoded by nev:NTE_00759.
- L-Asparagine + 2-Oxo acid <-> 2-Oxosuccinamate + L-Amino acid in the cytosol. L-Asparagine:2-oxo-acid aminotransferase (EC 2.6.1.14), encoded by spy:SPy_0650.
- H2O + L-Asparagine -> NH3 + L-Aspartate in the cytosol. ASNN (EC 3.5.1.1, 3.5.1.38), encoded by lec:LGMK_02530 or spy:SPy_1782 or spm:spyM18_1853.
- ATP + NH3 + L-Aspartate -> PPi + AMP + 2 H+ + L-Asparagine in the cytosol. L-Aspartate:ammonia ligase (AMP-forming) (EC 6.3.1.1, 6.3.5.4), encoded by spyo:STAB901_06325.

Genes: sdq:SDSE167_1260, spa:M6_Spy0807, spi:MGAS10750_Spy1136, mas:Mahau_0167, spi:MGAS10750_Spy1654, spm:spyM18_1942, spb:M28_Spy0624, haxi:HAALTHF_04080n, spf:SpyM51164, spy:SPy_0833, ctc:CTC_01706, nev:NTE_00759, spy:SPy_0650, lec:LGMK_02530, spy:SPy_1782, spm:spyM18_1853, spy:SPy_1779, spyo:STAB901_06325

Subsystem: Alanine, aspartate and glutamate metabolism